One subsystem of m9-EX_glcn_e:7.44Context_Model (extrevaro/e-merlin), a genome-scale metabolic model of Pseudomonas putida KT2440: 9 reactions and 8 genes.
The model file names no subsystems; reactions are grouped by the subsystem or pathway that their identifiers have in BiGG, VMH, KEGG or MetaCyc, so a group may be only a fragment of its pathway.

1. 3-deoxy -D-manno-octulosonic -acid 8-phosphate synthase, EC 2.5.1.55
   D-Arabinose 5-phosphate + H2O + Phosphoenolpyruvate -> 3-Deoxy-D-manno-octulosonate 8-phosphate + Phosphate  (cytosol)
   Genes: PP_1611 or PP_1807

2. 3-deoxy-manno-octulosonate-8-phosphatase, EC 3.1.3.45
   3-Deoxy-D-manno-octulosonate 8-phosphate + H2O -> 3-Deoxy-D-manno-2-octulosonate + Phosphate  (cytosol)
   Genes: PP_0956

3. 3-deoxy-manno-octulosonate cytidylyltransferase, EC 2.7.7.38
   CTP C9H12N3O14P3 + 3-Deoxy-D-manno-2-octulosonate -> CMP-3-deoxy-D-manno-octulosonate + Diphosphate  (cytosol)
   Genes: PP_1902

4. Sedoheptulose 7-phosphate isomerase, EC 5.3.1.28
   Sedoheptulose 7-phosphate -> D-Glycero-D-manno-heptose 7-phosphate  (cytosol)
   Genes: PP_1323

5. D-glycero-D-manno-heptose 7-phosphate kinase
   ATP C10H12N5O13P3 + D-Glycero-D-manno-heptose 7-phosphate -> ADP C10H12N5O10P2 + H+ + D-Glycero-D-manno-heptose 1,7-bisphosphate  (cytosol)
   Genes: PP_4934

6. D-glycero-D-manno-heptose 1,7-bisphosphate phosphatase
   D-Glycero-D-manno-heptose 1,7-bisphosphate + H2O -> D-Glycero-D-manno-heptose 1-phosphate + Phosphate  (cytosol)
   Genes: PP_0059

7. D-glycero-D-manno-hepose 1-phosphate adenyltransferase, EC 2.7.7.70
   ATP C10H12N5O13P3 + H+ + D-Glycero-D-manno-heptose 1-phosphate -> ADP-D-glycero-D-manno-heptose + Diphosphate  (cytosol)
   Genes: PP_4934

8. ADP-D-glycero-D-manno-heptose epimerase, EC 5.1.3.20
   ADP-D-glycero-D-manno-heptose -> ADP-L-glycero-D-manno-heptose  (cytosol)
   Genes: PP_0501

9. Undecaprenyl phosphate transport (cytoplasm to periplasm)
   Undecaprenyl phosphate [periplasm] -> Undecaprenyl phosphate [cytosol]

Subsystem: Lipopolysaccharide Biosynthesis / Recycling